AGORA2 Salmonella enterica subsp enterica serovar Montevideo str 29N, a genome-scale metabolic model of Salmonella enterica subsp enterica serovar Montevideo str 29N: subsystems with one or two reactions

Polycyclic aromatic hydrocarbon degradation
1. Salicylate hydroxylase (EC 1.14.13.1) (1H2NPTH)
   1-Hydroxy-2-naphthoate + 2 proton + Nicotinamide adenine dinucleotide - reduced + O2 -> 1,2-Naphthalenediol + Carbon dioxide + Water + Nicotinamide adenine dinucleotide  (cytosol)
   Genes: WP_000150099.1
2. salicylate,NADH:oxygen oxidoreductase (1-hydroxylating, decarboxylating) (SALCACD), EC 1.14.13.1
   proton + Nicotinamide adenine dinucleotide - reduced + O2 + Salicylic acid, o-Hydroxybenzoic acid -> Catechol + Carbon dioxide + Water + Nicotinamide adenine dinucleotide  (cytosol)
   Genes: WP_000150099.1

Toluene degradation
1. (3S)-3-Hydroxyacyl-CoA:NAD+ oxidoreductase (3HACOAOR)
   (Hydroxymethylphenyl)succinyl-CoA + Nicotinamide adenine dinucleotide <-> Benzoylsuccinyl-CoA + proton + Nicotinamide adenine dinucleotide - reduced  (cytosol)
   Genes: SEEM29N_RS24470 or SEEM29N_RS39595
2. 4-Carboxymethyl-4-methylbut-2-en-1,4-olide methylmutase (CMMBMM)
   4-Methylmuconolactone <-> 3-Methylmuconolactone  (cytosol)
   Genes: WP_000098736.1

Carbon fixation pathways in prokaryotes
1. 3-Hydroxypropionyl-CoA hydro-lyase (3HPCOAHL)
   3-hydroxypropanoyl-CoA(4-) <-> Water + acryloyl-CoA(4-)  (cytosol)
   Genes: (SEEM29N_RS39595 or SEEM29N_RS24470) or (WP_001069118.1 or SEEM29N_RS29390)

alpha-Linolenic acid metabolism
1. 8-[(1R,2R)-3-oxo-2-{(Z)-pent-2-enyl}cyclopentyl]octanoate:NADP+ 4-oxidoreductase (3OPCPOOR)
   8-[(1R,2R)-3-Oxo-2-{(Z)-pent-2-enyl}cyclopentyl]octanoate + Nicotinamide adenine dinucleotide phosphate <-> 9(S),13(S)-12-Oxo-PDA + proton + Nicotinamide adenine dinucleotide phosphate - reduced  (cytosol)
   Genes: WP_000814360.1

Glycine, serine and threonine metabolism
1. 2-Aminobut-2-enoate aminohydrolase (spontaneous) (ABAH)
   2-Aminobut-2-enoate + Water <-> 2-Oxobutanoate + Ammonium  (cytosol)
   Genes: SEEM29N_RS25405

Phosphonate and phosphinate metabolism
1. 2 aminoethylphosphonate pyruvate transaminase (AEPPT), EC 2.6.1.37
   (2-Aminoethyl)phosphonate + Pyruvate -> L-alanine + Phosphonoacetaldehyde  (cytosol)
   Genes: SEEM29N_RS34660

Atrazine degradation
1. biuret amidohydrolase (BUAMDH)
   Biuret + Water <-> Allophanate + Ammonium  (cytosol)
   Genes: SEEM29N_RS34140 or WP_000114987.1
2. Biuret amidohydrolase (BURTADH)
   Biuret + Water + proton <-> Carbon dioxide + Ammonium + Urea  (cytosol)
   Genes: WP_000114987.1 or SEEM29N_RS34140

Transport, extracellular
1. Benzamide diffusion extracellular to periplasm (BZAMtex)
   Benzamide [extracellular space] <-> Benzamide [periplasm]

Benzoate degradation
1. 1,2-dihydrodihydroxybenzoate dehydrogenase (BZDIOLDH), EC 1.3.1.25
   cis-1,2-dihydroxycyclohexa-3,5-diene-1-carboxylate + Nicotinamide adenine dinucleotide -> Catechol + Carbon dioxide + proton + Nicotinamide adenine dinucleotide - reduced  (cytosol)
   Genes: WP_000135723.1
2. 4-Carboxy-2-hydroxymuconate semialdehyde Hydrolase (CHMSAH)
   4-Carboxy-2-hydroxymuconate semialdehyde + Water <-> 4-Carboxy-2-oxo-4-pentenoate + Formate + proton  (cytosol)
   Genes: SEEM29N_RS25030

C5-branched dibasic acid metabolism
1. (3S)-citryl-CoA oxaloacetate-lyase (acetyl-CoA-forming) (CCOAOAAL)
   (3S)-Citryl-CoA <-> Acetyl-CoA + proton + Oxaloacetate  (cytosol)
   Genes: SEEM29N_RS29820 or WP_000280842.1

Oxidative phosphorylation
1. Cytochrome c peroxidase (CCP), EC 1.11.1.5
   2 Ferrocytochrome C + Hydrogen peroxide + 2 proton -> 2 Ferricytochrome c + 2 Water  (cytosol)
   Genes: WP_000724469.1
2. Inorganic Diphosphatase (PPA), EC 3.6.1.1
   Water + Diphosphate -> proton + 2 hydrogenphosphate  (cytosol)
   Genes: (WP_000055079.1 or SEEM29N_RS42190) or WP_001231950.1

Biosynthesis of siderophore group nonribosomal peptides
1. isochorismatase (ICHORT), EC 3.3.2.1
   Water + Isochorismate -> 2,3-Dihydro-2,3-dihydroxybenzoate + Pyruvate  (cytosol)
   Genes: SEEM29N_RS40570 or WP_001007166.1
2. 2,3-dihydro-2,3-dihydroxybenzoate dehydrogenase (DHBD), EC 1.3.1.28
   2,3-Dihydro-2,3-dihydroxybenzoate + Nicotinamide adenine dinucleotide <-> 2,3-Dihydroxybenzoate + proton + Nicotinamide adenine dinucleotide - reduced  (cytosol)
   Genes: SEEM29N_RS40575

Nicotine degradation
1. 2,6-dihydroxypseudooxynicotine hydrolase (DHPONHL)
   2,6-Dihydroxypseudooxynicotine + Water <-> 2,6-Dihydroxypyridine + 4-Methylaminobutyrate + proton  (cytosol)
   Genes: SEEM29N_RS25030
2. 2,3-Dimethylmalate pyruvate-lyase (DMMPL)
   2,3-Dimethylmalate <-> Propionate + Pyruvate  (cytosol)
   Genes: WP_000640008.1

tRNA Charging
1. glutamyl-tRNA reductase (GLUTRR), EC 1.2.1.70
   L-Glutamyl-tRNA(Glu) + proton + Nicotinamide adenine dinucleotide phosphate - reduced -> L-Glutamate 1-semialdehyde + Nicotinamide adenine dinucleotide phosphate + tRNA (Glu)  (cytosol)
   Genes: WP_000173208.1 or SEEM29N_RS29645
2. Glutamyl-tRNA synthetase (GLUTRS), EC 6.1.1.17
   ATP + L-glutamate + tRNA (Glu) -> AMP + L-Glutamyl-tRNA(Glu) + Diphosphate  (cytosol)
   Genes: SEEM29N_RS32650

Inorganic ion metabolism
1. Hg:NADP+ oxidoreductase (HGOR)
   Mercury + Nicotinamide adenine dinucleotide phosphate <-> proton + Hg2+ + Nicotinamide adenine dinucleotide phosphate - reduced  (cytosol)
   Genes: SEEM29N_RS24905

Xylene degradation
1. 2-Hydroxy-6-oxo-7-methylocta-2,4-dienoate acylhydrolase (HMODAH)
   2-Hydroxy-6-oxo-7-methylocta-2,4-dienoate + Water <-> proton + Isobutyrate, 2-Methylpropanoate + 2-Oxopent-4-enoate  (cytosol)
   Genes: SEEM29N_RS25030
2. 2-hydroxymuconic semi-aldehyde (m-xylene) (HMSALD)
   Acetate + proton + 2-Oxopent-4-enoate <-> 2-Hydroxy-6-oxo-hept-2,4-dienoate + Water  (cytosol)
   Genes: SEEM29N_RS25030

Arachidonic acid metabolism
1. Glutathione Peroxidase (HMR_0960), EC 1.11.1.9
   5(S)-HPETE(1-) + 2 Reduced glutathione -> 5(S)-HETE + Oxidized glutathione + Water  (cytosol)
   Genes: SEEM29N_RS39260 or WP_001181570.1

Histone phosphorylation
1. [Protein]-L-serine epimerase (LSERE)
   Protein serine <-> [Protein]-D-serine  (cytosol)
   Genes: WP_000201804.1 or SEEM29N_RS23855
2. ATP:protein-L-histidine N(pi)-phosphotransferase (PHPT)
   ATP + Protein histidine -> ADP + proton + Protein N-pros-phosphohistidine  (cytosol)
   Genes: SEEM29N_RS27585 or WP_000120638.1 or WP_000095689.1 or SEEM29N_RS39840

Limonene and pinene degradation
1. cis-2-Methyl-5-isopropylhexa-2,5-dienal dehydrogenase (MIPHDDH)
   cis-2-Methyl-5-isopropylhexa-2,5-dienal + Water + Nicotinamide adenine dinucleotide <-> cis-2-Methyl-5-isopropylhexa-2,5-dienoic acid + 2 proton + Nicotinamide adenine dinucleotide - reduced  (cytosol)
   Genes: WP_001289141.1 or SEEM29N_RS36670 or WP_000799939.1
2. trans-2-Methyl-5-isopropylhexa-2,5-dienal dehydrogenase (TMIPHDH)
   Water + Nicotinamide adenine dinucleotide + trans-2-Methyl-5-isopropylhexa-2,5-dienal <-> 2 proton + Nicotinamide adenine dinucleotide - reduced + trans-2-Methyl-5-isopropylhexa-2,5-dienoic acid  (cytosol)
   Genes: SEEM29N_RS36670 or WP_000799939.1 or WP_001289141.1

D-Arginine and D-ornithine metabolism
1. Ornithine racemase (ORNR)
   Ornithine <-> D-ornithinium(1+)  (cytosol)
   Genes: SEEM29N_RS24470 or SEEM29N_RS39595

Oxalate metabolism
1. Oxalate:CoA ligase (AMP-forming) (OXACOAL), EC 6.2.1.8
   ATP + Coenzyme A + proton + oxalate(2-) <-> AMP + oxalyl-CoA + Diphosphate  (cytosol)
   Genes: WP_000153651.1 or SEEM29N_RS25000

Cyanoamino acid metabolism
1. (Z)-phenylacetaldehyde-oxime hydro-lyase (PACALDOHL)
   (Z)-Phenylacetaldehyde oxime <-> Benzyl cyanide + Water  (cytosol)
   Genes: SEEM29N_RS28020 or SEEM29N_RS29770

Aminophosphonate metabolism
1. phosphonoacetaldehyde hydrolase (PACTH), EC 3.11.1.1
   Water + Phosphonoacetaldehyde -> Acetaldehyde + hydrogenphosphate  (cytosol)
   Genes: SEEM29N_RS34655 or WP_001530701.1

CoA catabolism
1. (R)-Pantetheine Amidohydrolase (PNTEH), EC 3.5.1.92
   Water + pantetheine -> cysteaminium + (R)-Pantothenate  (cytosol)
   Genes: SEEM29N_RS39105 or WP_000368438.1
2. ATP:Pantothenate 4-Phosphotransferase (r0679), EC 2.7.1.33
   N-[(R)-pantothenoyl]-L-cysteinate + ATP <-> N-((R)-4-Phosphopantothenoyl)-L-cysteine + ADP + proton  (cytosol)
   Genes: SEEM29N_RS27775

Lipoate metabolism
1. RE1944 (RE1944C), EC 2.3.1.65
   ATP + Lipoate <-> lipoyl-AMP(1-) + Diphosphate  (cytosol)
   Genes: SEEM29N_RS42860 or SEEM29N_RS42855

Phosphatidylinositol phosphate metabolism
1. RE3270C
   Water + 1-phosphatidyl-1D-myo-inositol 3-phosphate(3-) <-> 1-phosphatidyl-1D-myo-inositol(1-) + hydrogenphosphate  (cytosol)
   Genes: WP_000106854.1

Carbon fixation in photosynthetic organisms
1. Sedoheptulose 1,7-bisphosphate 1-phosphohydrolase (S17BPH)
   Water + Sedoheptulose 1,7-bisphosphate -> hydrogenphosphate + Sedoheptulose 7-phosphate  (cytosol)
   Genes: SEEM29N_RS37220

Isoquinoline alkaloid biosynthesis
1. S-Adenosyl-L-methionine:unsaturated-phospholipid methyltransferase (SALMMT)
   S-Adenosyl-L-methionine + Phospholipid olefinic fatty acid <-> S-Adenosyl-L-homocysteine + proton + Phospholipid methylene fatty acid  (cytosol)
   Genes: SEEM29N_RS24530

Bile acid synthesis
1. Alcohol Dehydrogenase Bile Acid Biosynthesis (r0739)
   Nicotinamide adenine dinucleotide + 5beta-cholestane-3alpha,7alpha,26-triol <-> proton + Nicotinamide adenine dinucleotide - reduced + 3alpha,7alpha-dihydroxy-5beta-cholestan-26-al  (cytosol)
   Genes: SEEM29N_RS42435 or SEEM29N_RS31465 or WP_000864934.1 or WP_000152564.1 or SEEM29N_RS35445 or WP_000645184.1